Nucleotide Salvage Pathway in Bacteroides sp.
Subsystem of Bacteroides sp. 3_1_19 (cgj-tang/MAMBO_MCMC_run), a genome-scale metabolic model of Bacteroides sp.. It holds 61 reactions and 30 genes.
The model file names no subsystems; reactions are grouped by the subsystem or pathway that their identifiers have in BiGG, VMH, KEGG or MetaCyc, so a group may be only a fragment of its pathway.

1. adenylate kinase, EC 2.7.4.3
   AMP + ATP <=> 2 ADP  (cytosol)
   Genes: 469592.4.peg.2404

2. adentylate kinase (GTP), EC 2.7.4.3
   AMP + GTP <=> ADP + GDP  (cytosol)
   Genes: 469592.4.peg.2404

3. adenylate cyclase, EC 4.6.1.1
   ATP => 3',5'-cyclic AMP(1-) + Diphosphate  (cytosol)
   Genes: 0000000.0.peg.1761 and 0000000.0.peg.1762

4. AMP nucleosidase, EC 3.2.2.4
   AMP + Water => Adenine + alpha-D-Ribose 5-phosphate  (cytosol)
   Genes: 0000000.0.peg.1886

5. adenine deaminase, EC 3.5.4.2
   Adenine + Water + proton => Hypoxanthine + Ammonium  (cytosol)
   Genes: 0000000.0.peg.837

6. hypoxanthine phosphoribosyltransferase (Hypoxanthine), EC 2.4.2.8
   Hypoxanthine + 5-Phospho-alpha-D-ribose 1-diphosphate => IMP + Diphosphate  (cytosol)
   Genes: 0000000.0.peg.2403

7. 5'-nucleotidase (IMP), EC 3.1.3.5
   Water + IMP => Inosine + hydrogenphosphate  (cytosol)
   Genes: 0000000.0.peg.2521 or 0000000.0.peg.2755

8. Inosine hydrolase, EC 3.2.2.8
   Water + Inosine => Hypoxanthine + D-ribose  (cytosol)
   Genes: 0000000.0.peg.1295

9. purine-nucleoside phosphorylase (Inosine), EC 3.4.2.1
   Inosine + hydrogenphosphate <=> Hypoxanthine + alpha-D-Ribose 1-phosphate  (cytosol)
   Genes: 0000000.0.peg.1859 or 0000000.0.peg.2173

10. purine-nucleoside phosphorylase (Deoxyinosine), EC 3.4.2.1
   Deoxyinosine + hydrogenphosphate <=> 2-Deoxy-D-ribose 1-phosphate + Hypoxanthine  (cytosol)
   Genes: 0000000.0.peg.1859 or 0000000.0.peg.2173

11. deoxyuridine phosphorylase, EC 2.4.2.1, 2.4.2.2, 2.4.2.3
   Deoxyuridine + hydrogenphosphate <=> 2-Deoxy-D-ribose 1-phosphate + uracil  (cytosol)
   Genes: 0000000.0.peg.1859 or 0000000.0.peg.2173

12. purine-nucleoside phosphorylase (Deoxyadenosine), EC 3.4.2.1
   2-deoxyadenosine + hydrogenphosphate <=> 2-Deoxy-D-ribose 1-phosphate + Adenine  (cytosol)
   Genes: 0000000.0.peg.1859 or 0000000.0.peg.2173

13. purine-nucleoside phosphorylase (Deoxyguanosine), EC 3.4.2.1
   Deoxyguanosine + hydrogenphosphate <=> 2-Deoxy-D-ribose 1-phosphate + Guanine  (cytosol)
   Genes: 0000000.0.peg.1859 or 0000000.0.peg.2173

14. guanine deaminase, EC 3.5.4.3
   Guanine + Water + proton => Ammonium + Xanthine  (cytosol)
   Genes: 0000000.0.peg.1897

15. purine-nucleoside phosphorylase (Xanthosine), EC 3.4.2.1
   hydrogenphosphate + xanthosine <=> alpha-D-Ribose 1-phosphate + Xanthine  (cytosol)
   Genes: 0000000.0.peg.1859 or 0000000.0.peg.2173

16. purine-nucleoside phosphorylase (Adenosine), EC 3.4.2.1
   Adenosine + hydrogenphosphate <=> Adenine + alpha-D-Ribose 1-phosphate  (cytosol)
   Genes: 0000000.0.peg.1859 or 0000000.0.peg.2173

17. purine-nucleoside phosphorylase (Guanosine), EC 3.4.2.1
   Guanosine + hydrogenphosphate <=> Guanine + alpha-D-Ribose 1-phosphate  (cytosol)
   Genes: 0000000.0.peg.1859 or 0000000.0.peg.2173

18. guanine phosphoribosyltransferase, EC 2.4.2.8
   Guanine + 5-Phospho-alpha-D-ribose 1-diphosphate => GMP + Diphosphate  (cytosol)
   Genes: 0000000.0.peg.2403

19. guanylate kinase (GMP:ATP), EC 2.7.4.8
   ATP + GMP <=> ADP + GDP  (cytosol)
   Genes: 0000000.0.peg.3439

20. 5'-nucleotidase (GMP), EC 3.1.3.5
   GMP + Water => Guanosine + hydrogenphosphate  (cytosol)
   Genes: 0000000.0.peg.2521 or 0000000.0.peg.2755

21. xanthine phosphoribosyltransferase, EC 2.4.2.22, 2.4.2.8
   5-Phospho-alpha-D-ribose 1-diphosphate + Xanthine => Diphosphate + Xanthosine 5'-phosphate  (cytosol)
   Genes: 0000000.0.peg.2403 or 0000000.0.peg.2625

22. 5'-nucleotidase (XMP), EC 3.1.3.5
   Water + Xanthosine 5'-phosphate => hydrogenphosphate + xanthosine  (cytosol)
   Genes: 0000000.0.peg.2521 or 0000000.0.peg.2755

23. Xanthosine hydrolase, EC 3.2.2.8
   Water + xanthosine => D-ribose + Xanthine  (cytosol)
   Genes: 0000000.0.peg.1295

24. uracil phosphoribosyltransferase, EC 2.4.2.9
   5-Phospho-alpha-D-ribose 1-diphosphate + uracil => Diphosphate + UMP  (cytosol)
   Genes: 0000000.0.peg.3024

25. 5'-nucleotidase (UMP), EC 3.1.3.5
   Water + UMP => hydrogenphosphate + Uridine  (cytosol)
   Genes: 0000000.0.peg.2521 or 0000000.0.peg.2755

26. uridine kinase (ATP:Uridine), EC 2.7.1.48
   ATP + Uridine => ADP + proton + UMP  (cytosol)
   Genes: 0000000.0.peg.1015 or 0000000.0.peg.1618

27. UMP kinase, EC 2.7.4.14, 2.7.4.22, 2.7.4.4
   ATP + UMP <=> ADP + UDP  (cytosol)
   Genes: 469592.4.peg.238

28. uridine kinase (GTP:Uridine), EC 2.7.1.48
   GTP + Uridine => GDP + proton + UMP  (cytosol)
   Genes: 0000000.0.peg.1015 or 0000000.0.peg.1618

29. cytidylate kinase (CMP), EC 2.7.4.14, 2.7.4.25
   ATP + CMP <=> ADP + CDP  (cytosol)
   Genes: 0000000.0.peg.1338 or 0000000.0.peg.634

30. nucleoside-diphosphate kinase (ATP:CDP), EC 3.6.1.6
   ATP + CDP <=> ADP + CTP  (cytosol)
   Genes: 0000000.0.peg.2545

31. ribonucleoside-triphosphate reductase (CTP), EC 1.17.4.2
   CTP + Reduced thioredoxin => dCTP + Water + Oxidized thioredoxin  (cytosol)
   Genes: 0000000.0.peg.275

32. nucleoside-diphosphate kinase (ATP:dCDP), EC 2.7.4.6
   ATP + dCDP <=> ADP + dCTP  (cytosol)
   Genes: 0000000.0.peg.2545

33. cytidylate kinase (dCMP), EC 2.7.4.14
   ATP + dCMP <=> ADP + dCDP  (cytosol)
   Genes: 0000000.0.peg.1338 or 0000000.0.peg.634

34. deoxyguanylate kinase (dGMP:ATP), EC 1.14.99.25
   ATP + dGMP <=> ADP + dGDP  (cytosol)
   Genes: 0000000.0.peg.3439

35. Nucleoside-diphosphate kinase (ATP:dGDP), EC 2.7.4.6
   ATP + dGDP <=> ADP + dGTP  (cytosol)
   Genes: 0000000.0.peg.2545

36. Nucleoside triphosphate tripolyhydrolase, EC 3.1.5.1
   dGTP + Water => Deoxyguanosine + triphosphate(5-)  (cytosol)
   Genes: 0000000.0.peg.245

37. nucleoside-diphosphate kinase (ATP:GDP), EC 3.4.13.3
   ATP + GDP <=> ADP + GTP  (cytosol)
   Genes: 0000000.0.peg.2545

38. nucleoside-diphosphate kinase (ATP:UDP), EC 3.6.1.6
   ATP + UDP <=> ADP + UTP  (cytosol)
   Genes: 469592.4.peg.2545

39. ribonucleoside-triphosphate reductase (UTP), EC 1.17.4.2
   Reduced thioredoxin + UTP => dUTP + Water + Oxidized thioredoxin  (cytosol)
   Genes: 0000000.0.peg.275

40. dUTP diphosphatase, EC 3.6.1.-, 3.6.1.23, 3.6.1.9
   dUTP + Water => dUMP + proton + Diphosphate  (cytosol)
   Genes: 0000000.0.peg.85

41. 5'-nucleotidase (dUMP), EC 3.1.3.5
   dUMP + Water => Deoxyuridine + hydrogenphosphate  (cytosol)
   Genes: 0000000.0.peg.2521 or 0000000.0.peg.2755 or 0000000.0.peg.3170

42. deoxyuridine kinase (ATP:Deoxyuridine), EC 2.7.1.21
   ATP + Deoxyuridine => ADP + dUMP + proton  (cytosol)
   Genes: 0000000.0.peg.1516

43. thymidylate synthase, EC 2.1.1.45
   dUMP + 5,10-Methylenetetrahydrofolate => 7,8-Dihydrofolate + dTMP  (cytosol)
   Genes: 0000000.0.peg.644

44. dTMP kinase, EC 1.4.3.3
   ATP + dTMP => ADP + dTDP  (cytosol)

45. nucleoside-diphosphate kinase (ATP:dTDP), EC 3.6.1.6
   ATP + dTDP <=> ADP + dTTP  (cytosol)
   Genes: 0000000.0.peg.2545

46. 5'-nucleotidase (dTMP), EC 3.1.3.5
   dTMP + Water => hydrogenphosphate + Thymidine  (cytosol)
   Genes: 0000000.0.peg.2521 or 0000000.0.peg.2755

47. thymidine kinase (ATP:thymidine), EC 2.7.1.145, 2.7.1.21
   ATP + Thymidine => ADP + dTMP + proton  (cytosol)
   Genes: 0000000.0.peg.1516

48. Nucleoside-diphosphate kinase (ATP:dUDP), EC 2.7.4.6
   ATP + dUDP <=> ADP + dUTP  (cytosol)
   Genes: 0000000.0.peg.2545

49. Nucleoside-diphosphate kinase (ATP:dADP), EC 2.7.4.6
   ATP + dADP <=> ADP + dATP  (cytosol)
   Genes: 0000000.0.peg.2545

50. nicotinate-nucleotide adenylyltransferase, EC 2.7.7.18
   ATP + proton + Nicotinate D-ribonucleotide => Deamino-NAD+ + Diphosphate  (cytosol)
   Genes: 0000000.0.peg.3437

51. 5'-nucleotidase (dCMP), EC 3.1.3.5
   dCMP + Water => Deoxycytidine + hydrogenphosphate  (cytosol)
   Genes: 0000000.0.peg.2521 or 0000000.0.peg.2755

52. deoxycytidine deaminase, EC 3.5.4.14
   Deoxycytidine + Water + proton => Deoxyuridine + Ammonium  (cytosol)
   Genes: 0000000.0.peg.2191

53. 5'-nucleotidase (CMP), EC 3.1.3.5
   CMP + Water => Cytidine + hydrogenphosphate  (cytosol)
   Genes: 0000000.0.peg.2521 or 0000000.0.peg.2755

54. cytidine deaminase, EC 3.5.4.5
   Cytidine + Water + proton => Ammonium + Uridine  (cytosol)
   Genes: 0000000.0.peg.2191

55. ATPcytidine 5-phosphotransferase, EC 2.7.1.213, 2.7.1.48
   ATP + Cytidine => ADP + CMP + proton  (cytosol)
   Genes: 0000000.0.peg.1015 or 0000000.0.peg.1618

56. cytidine kinase (GTP), EC 2.7.1.48
   Cytidine + GTP => CMP + GDP + proton  (cytosol)
   Genes: 0000000.0.peg.1015 or 0000000.0.peg.1618

57. 5'-nucleotidase (dAMP), EC 3.1.3.5
   dAMP(2-) + Water => 2-deoxyadenosine + hydrogenphosphate  (cytosol)
   Genes: 0000000.0.peg.2521 or 0000000.0.peg.2755

58. 5'-nucleotidase (AMP), EC 3.1.3.5
   AMP + Water => Adenosine + hydrogenphosphate  (cytosol)
   Genes: 0000000.0.peg.2521 or 0000000.0.peg.2755

59. 5'-nucleotidase (dGMP), EC 3.1.3.5
   dGMP + Water => Deoxyguanosine + hydrogenphosphate  (cytosol)
   Genes: 0000000.0.peg.2521 or 0000000.0.peg.2755

60. ribonucleoside-triphosphate reductase (ATP), EC 1.17.4.2
   ATP + Reduced thioredoxin => dATP + Water + Oxidized thioredoxin  (cytosol)
   Genes: 0000000.0.peg.275

61. ribonucleoside-triphosphate reductase (GTP), EC 1.17.4.2
   GTP + Reduced thioredoxin => dGTP + Water + Oxidized thioredoxin  (cytosol)
   Genes: 0000000.0.peg.275